sucrose biosynthesis III in an organism or community that the file does not name
Subsystem of miBC2022_Anaerotardibacter_muris_CLA_AA_M13-draft (thh32/MiMiC2), a genome-scale metabolic model of an organism or community that the file does not name. It holds 4 reactions.

- D-glucose-6-phosphate <-> D-fructose-6-phosphate in the cytosol. D-glucose-6-phosphate aldose-ketose-isomerase (EC 5.3.1.9), no gene assigned. KEGG R00771; MetaNetX MNXR106678.
- beta-D-Glucose 6-phosphate <-> D-fructose-6-phosphate in the cytosol. beta-D-Glucose 6-phosphate ketol-isomerase (EC 5.3.1.9), no gene assigned.
- D-glucose-6-phosphate <-> beta-D-Glucose 6-phosphate in the cytosol. alpha-D-Glucose 6-phosphate ketol-isomerase (EC 5.3.1.9), no gene assigned.
- 6-O-phosphonato-alpha-D-glucopyranose <-> 6-O-phosphonato-beta-D-fructofuranose in the cytosol. alpha-D-Glucose 6-phosphate ketol-isomerase (EC 5.3.1.9), no gene assigned.